Fructose and mannose metabolism in Staphylococcus aureus M0999
Subsystem of AGORA2 Staphylococcus aureus M0999, a genome-scale metabolic model of Staphylococcus aureus M0999, version 2.01. It holds 6 reactions and 6 genes.

1. D-Fructose 1-Phosphate D-Glyceraldehyde-3-Phosphate-Lyase, EC 4.1.2.13
   D-Fructose 1-phosphate <=> Dihydroxyacetone phosphate + D-Glyceraldehyde  (cytosol)
   Genes: U3Y_RS14295

2. Hexokinase (D-Mannose:ATP), EC 2.7.1.1, 2.7.1.7
   ATP + D-Mannose => ADP + H+ + D-Mannose 6-phosphate  (cytosol)

3. Mannose-6-Phosphate Isomerase, EC 5.3.1.8
   D-Mannose 6-phosphate <=> D-Fructose 6-phosphate  (cytosol)
   Genes: U3Y_RS16845 or U3Y_RS14385

4. mannitol-1-phosphate 5-dehydrogenase, EC 1.1.1.17
   D-Mannitol 1-phosphate + NAD+ <=> D-Fructose 6-phosphate + H+ + NADH  (cytosol)
   Genes: U3Y_RS14440

5. Phosphomannomutase, EC 5.4.2.8
   D-Mannose 1-phosphate <=> D-Mannose 6-phosphate  (cytosol)
   Genes: U3Y_RS16095

6. Hexokinase (D-Fructose:ATP), EC 2.7.1.1, 2.7.1.4
   ATP + D-Fructose => ADP + D-Fructose 6-phosphate + H+  (cytosol)
   Genes: U3Y_RS13850

Genes: U3Y_RS14295, U3Y_RS13850, U3Y_RS14440, U3Y_RS16845, U3Y_RS14385, U3Y_RS16095